One subsystem of Plasmodium falciparum 3D7_GCF_000002765.6.seed (wupeng1998/PEAR), a genome-scale metabolic model of Plasmodium falciparum 3D7: 5 reactions.
The model file names no subsystems; reactions are grouped by the subsystem or pathway that their identifiers have in BiGG, VMH, KEGG or MetaCyc, so a group may be only a fragment of its pathway.

reaction | equation | compartment | EC | gene rule | PMID
rxn03012 | L-2-Amino-6-oxopimelate -> H2O + H+ + tetrahydrodipicolinate | cytosol | 3.5.99.- | - | -
UDP-N-acetylmuramoyl-L-alanyl-D-glutamate:(L)-meso-2,6-diaminoheptanedioate gamma-ligase (ADP-forming) | UDP-N-acetylmuramoyl-L-alanyl-D-glutamate + ATP + meso-2,6-Diaminopimelate -> UDP-N-acetylmuramoyl-L-alanyl-D-gamma-glutamyl-meso-2-6-diaminopimelate + ADP + Phosphate + H+ | cytosol | 6.3.2.13 | - | -
UDP-N-acetylmuramoyl-L-alanyl-D-glutamyl-meso-2,6-diaminoheptanedioate:D-alanyl-D-alanine ligase(ADP-forming) | ATP + Ala-Ala + UDP-N-acetylmuramoyl-L-alanyl-D-gamma-glutamyl-meso-2-6-diaminopimelate -> ADP + Phosphate + H+ + UDP-N-acetylmuramoyl-L-alanyl-D-glutamyl-6-carboxy-L-lysyl-D-alanyl- D-alanine | cytosol | 6.3.2.10, 6.3.2.15 | - | -
meso-2,6-diaminoheptanedioate carboxy-lyase (L-lysine-forming) | H+ + meso-2,6-Diaminopimelate -> CO2 + L-Lysine | cytosol | 4.1.1.20 | - | -
2,3,4,5-Tetrahydrodipicolinate:NADP+ oxidoreductase | NADPH + H+ + Dihydrodipicolinate -> NADP + tetrahydrodipicolinate | cytosol | 1.3.1.26 | - | -

Subsystem: Lysine biosynthesis